# Fatty acid metabolism - Bulleidia sp. zg-1006
KEGG pathway bull01212
Organism: Bulleidia sp. zg-1006 (Prokaryotes > Bacteria > other Bacillota > Bulleidia)
Derived from the reference map by orthology, which does not show that the pathway is active here.
Class: Pathway map

[Reactions]
- Acetoacetyl-[acp] => (3R)-3-Hydroxybutanoyl-[acyl-carrier protein]. (3R)-3-Hydroxybutanoyl-[acyl-carrier protein] + NADP+ <=> Acetoacetyl-[acp] + NADPH + H+ (R04533, EC 1.1.1.100). Catalysed by 3-oxoacyl-[acyl-carrier protein] reductase: JOS54_00945.
- 3-Oxohexanoyl-[acp] => (3R)-3-Hydroxyhexanoyl-[acyl-carrier protein]. (3R)-3-Hydroxyhexanoyl-[acyl-carrier protein] + NADP+ <=> 3-Oxohexanoyl-[acp] + NADPH + H+ (R04953, EC 1.1.1.100). Catalysed by 3-oxoacyl-[acyl-carrier protein] reductase: JOS54_00945.
- 3-Oxooctanoyl-[acp] => (3R)-3-Hydroxyoctanoyl-[acyl-carrier protein]. (3R)-3-Hydroxyoctanoyl-[acyl-carrier protein] + NADP+ <=> 3-Oxooctanoyl-[acp] + NADPH + H+ (R04536, EC 1.1.1.100). Catalysed by 3-oxoacyl-[acyl-carrier protein] reductase: JOS54_00945.
- 3-Oxodecanoyl-[acp] => (3R)-3-Hydroxydecanoyl-[acyl-carrier protein]. (3R)-3-Hydroxydecanoyl-[acyl-carrier protein] + NADP+ <=> 3-Oxodecanoyl-[acp] + NADPH (R04534, EC 1.1.1.100). Catalysed by 3-oxoacyl-[acyl-carrier protein] reductase: JOS54_00945.
- 3-Oxododecanoyl-[acp] => (3R)-3-Hydroxydodecanoyl-[acyl-carrier protein]. (3R)-3-Hydroxydodecanoyl-[acyl-carrier protein] + NADP+ <=> 3-Oxododecanoyl-[acp] + NADPH + H+ (R04964, EC 1.1.1.100). Catalysed by 3-oxoacyl-[acyl-carrier protein] reductase: JOS54_00945.
- 3-Oxotetradecanoyl-[acp] => (3R)-3-Hydroxytetradecanoyl-[acyl-carrier protein]. (3R)-3-Hydroxytetradecanoyl-[acyl-carrier protein] + NADP+ <=> 3-Oxotetradecanoyl-[acp] + NADPH + H+ (R04566, EC 1.1.1.100). Catalysed by 3-oxoacyl-[acyl-carrier protein] reductase: JOS54_00945.
- 3-Oxohexadecanoyl-[acp] => (3R)-3-Hydroxypalmitoyl-[acyl-carrier protein]. (3R)-3-Hydroxypalmitoyl-[acyl-carrier protein] + NADP+ <=> 3-Oxohexadecanoyl-[acp] + NADPH + H+ (R04543, EC 1.1.1.100). Catalysed by 3-oxoacyl-[acyl-carrier protein] reductase: JOS54_00945.
- (S)-3-Hydroxyhexadecanoyl-CoA <=> 3-Oxopalmitoyl-CoA. (S)-3-Hydroxyhexadecanoyl-CoA + NAD+ <=> 3-Oxopalmitoyl-CoA + NADH + H+ (R04737, EC 1.1.1.35). Catalysed by 3-hydroxyacyl-CoA dehydrogenase: JOS54_05065.
- (S)-3-Hydroxytetradecanoyl-CoA <=> 3-Oxotetradecanoyl-CoA. (S)-3-Hydroxytetradecanoyl-CoA + NAD+ <=> 3-Oxotetradecanoyl-CoA + NADH (R04739, EC 1.1.1.35). Catalysed by 3-hydroxyacyl-CoA dehydrogenase: JOS54_05065.
- (S)-3-Hydroxydodecanoyl-CoA <=> 3-Oxododecanoyl-CoA. (S)-3-Hydroxydodecanoyl-CoA + NAD+ <=> 3-Oxododecanoyl-CoA + NADH + H+ (R04741, EC 1.1.1.35). Catalysed by 3-hydroxyacyl-CoA dehydrogenase: JOS54_05065.
- (S)-Hydroxydecanoyl-CoA <=> 3-Oxodecanoyl-CoA. (S)-Hydroxydecanoyl-CoA + NAD+ <=> 3-Oxodecanoyl-CoA + NADH + H+ (R04743, EC 1.1.1.35). Catalysed by 3-hydroxyacyl-CoA dehydrogenase: JOS54_05065.
- (S)-3-Hydroxyoctanoyl-CoA <=> 3-Oxooctanoyl-CoA. (S)-3-Hydroxyoctanoyl-CoA + NAD+ <=> 3-Oxooctanoyl-CoA + NADH + H+ (R04745, EC 1.1.1.35). Catalysed by 3-hydroxyacyl-CoA dehydrogenase: JOS54_05065.
- (S)-Hydroxyhexanoyl-CoA <=> 3-Oxohexanoyl-CoA. (S)-Hydroxyhexanoyl-CoA + NAD+ <=> 3-Oxohexanoyl-CoA + NADH + H+ (R04748, EC 1.1.1.35). Catalysed by 3-hydroxyacyl-CoA dehydrogenase: JOS54_05065.
- (S)-3-Hydroxybutanoyl-CoA <=> Acetoacetyl-CoA. (S)-3-Hydroxybutanoyl-CoA + NAD+ <=> Acetoacetyl-CoA + NADH + H+ (R01975, EC 1.1.1.35). Catalysed by 3-hydroxyacyl-CoA dehydrogenase: JOS54_05065.
- 3-Oxostearoyl-[acp] => (3R)-3-Hydroxyoctadecanoyl-[acyl-carrier protein]. 3-Oxostearoyl-[acp] + NADPH + H+ <=> (3R)-3-Hydroxyoctadecanoyl-[acyl-carrier protein] + NADP+ (R07763, EC 1.1.1.100). Catalysed by 3-oxoacyl-[acyl-carrier protein] reductase: JOS54_00945.
